A KEGG organism pathway
Organism: Paenibacillus sp. FSL P4-0081 (Prokaryotes > Bacteria > Bacilli > Paenibacillus)
Derived from the reference map by orthology, which does not show that the pathway is active here.

Reactions
  4-Hydroxy-2-oxopentanoate => Pyruvate + Acetaldehyde. Acetaldehyde + Pyruvate <=> 4-Hydroxy-2-oxopentanoate (R00750, EC 4.1.3.39). Catalysed by 4-hydroxy 2-oxovalerate aldolase: P40081_07925.
  4-Methylcatechol => 2-Hydroxy-5-methyl-cis,cis-muconic semialdehyde. 4-Methylcatechol + Oxygen <=> 2-Hydroxy-5-methyl-cis,cis-muconic semialdehyde (R05295, EC 1.13.11.2). Catalysed by catechol 2,3-dioxygenase: P40081_14695.
  2,3-Dihydroxytoluene => 2-Hydroxy-6-keto-2,4-heptadienoate. 2,3-Dihydroxytoluene + Oxygen <=> 2-Hydroxy-6-keto-2,4-heptadienoate (R04089, EC 1.13.11.2). Catalysed by catechol 2,3-dioxygenase: P40081_14695.

The pathway described above: Xylene degradation - Paenibacillus sp. FSL P4-0081
KEGG pathway paen00622
Class: Metabolism > Xenobiotics biodegradation and metabolism
